Lactobacillus plantarum strain FlyG3.1.8 (Tjmoutinho/Lactobacillus): Pentose and glucuronate interconversions
Organism: Lactiplantibacillus plantarum
13 reactions and 18 genes.
The model file names no subsystems; reactions are grouped by the subsystem or pathway that their identifiers have in BiGG, VMH, KEGG or MetaCyc, so a group may be only a fragment of its pathway.

1. Xylitol:NAD+ 2-oxidoreductase (D-xylulose-forming) (rxn01385_c), EC 1.1.1.9
   NAD + Xylitol <=> NADH + H+ + D-Lyxulose  (cytosol)
   Genes: 1590_._617_._peg_._229

2. D-xylose aldose-ketose-isomerase (rxn01044_c), EC 5.3.1.5
   Xylose <=> D-Lyxulose  (cytosol)
   Genes: 1590_._617_._peg_._690

3. ATP:D-ribulose 5-phosphotransferase (rxn01114_c), EC 2.7.1.16, 2.7.1.47
   ATP + D-Ribulose <=> ADP + H+ + D-Ribulose5-phosphate  (cytosol)
   Genes: 1590_._617_._peg_._3176 or 1590_._617_._peg_._1514

4. UTP:alpha-D-glucose-1-phosphate uridylyltransferase (rxn00213_c), EC 2.7.7.9
   UTP + Glucose-1-phosphate <=> PPi + UDP-glucose  (cytosol)
   Genes: 1590_._617_._peg_._2603

5. rxn05122 (rxn05122_c), EC 3.2.1.67
   H2O + Digalacturonate <=> 2 D-Galacturonate  (cytosol)
   Genes: 1590_._617_._peg_._1655

6. 2-Dehydro-3-deoxy-D-gluconate:NAD+ 5-oxidoreductase (rxn01124_c), EC 1.1.1.125, 1.1.1.127
   NAD + 2-keto-3-deoxygluconate <=> NADH + H+ + 2,5-Diketo-3-deoxy-D-gluconate  (cytosol)
   Genes: 1590_._617_._peg_._3122 or 1590_._617_._peg_._3122

7. ATP:L-xylulose 1-phosphotransferase (rxn01390_c), EC 2.7.1.5
   ATP + L-Lyxulose <=> ADP + H+ + L-Xylulose 1-phosphate  (cytosol)
   Genes: 1590_._617_._peg_._3202

8. L-xylulose 1-phosphate glycolaldehyde-lyase (glycerone-phosphate-forming) (rxn01308_c), EC 4.1.2.19
   L-Xylulose 1-phosphate <=> Glycerone-phosphate + Glycolaldehyde  (cytosol)
   Genes: 1590_._617_._peg_._2941 or 1590_._617_._peg_._3171

9. L-Arabitol:NADP+ 1-oxidoreductase (rxn01291_c), EC 1.1.1.21
   NADP + L-Lyxitol <=> NADPH + H+ + L-Arabinose  (cytosol)
   Genes: 1590_._617_._peg_._1492 or 1590_._617_._peg_._2162 or 1590_._617_._peg_._891

10. L-Arabinose aldose-ketose-isomerase (rxn01292_c), EC 5.3.1.4
   L-Arabinose <=> L-Ribulose  (cytosol)
   Genes: 1590_._617_._peg_._3174 or 1590_._617_._peg_._2395

11. ATP:L-ribulose 5-phosphotransferase (rxn01763_c), EC 2.7.1.16
   ATP + L-Ribulose <=> ADP + H+ + L-ribulose-5-phosphate  (cytosol)
   Genes: 1590_._617_._peg_._3176

12. L-ribulose-5-phosphate 4-epimerase (rxn04082_c), EC 5.1.3.4
   L-ribulose-5-phosphate <=> D-Xylulose5-phosphate  (cytosol)
   Genes: 1590_._617_._peg_._3175

13. L-ribulose-5-phosphate 3-epimerase (rxn02321_c), EC 5.-.-.-, 5.1.3.1, 5.1.3.22
   L-ribulose-5-phosphate <=> L-Xylulose 5-phosphate  (cytosol)
   Genes: 1590_._617_._peg_._2533 or 1590_._617_._peg_._3109

Genes: 1590_._617_._peg_._229, 1590_._617_._peg_._3175, 1590_._617_._peg_._3176, 1590_._617_._peg_._1514, 1590_._617_._peg_._3174, 1590_._617_._peg_._2395, 1590_._617_._peg_._690, 1590_._617_._peg_._2603, 1590_._617_._peg_._1655, 1590_._617_._peg_._3122, 1590_._617_._peg_._3202, 1590_._617_._peg_._2533, 1590_._617_._peg_._3109, 1590_._617_._peg_._1492, 1590_._617_._peg_._2162, 1590_._617_._peg_._891, 1590_._617_._peg_._2941, 1590_._617_._peg_._3171